One subsystem of Empty model structure (CompBtBs/COBRAxy), a genome-scale metabolic model of an organism or community that the file does not name: 6 reactions and 10 genes.

1. GCL, EC 6.3.2.2
   ATPc + cysteinec + glutamatec -> ADPc + gammaglutamylcysteinec + Hc + Pic  (cytosol)
   Genes: G_HGNC:4311 [HGNC:4311] and G_HGNC:4312 [HGNC:4312]

2. GSS, EC 6.3.2.3
   ATPc + gammaglutamylcysteinec + glycinec -> ADPc + GSHc + Hc + Pic  (cytosol)
   Genes: G_HGNC:4624 [HGNC:4624]

3. GPcit, EC 1.11.1.9
   2 GSHc + H2O2c -> GSSGc + 2 H2Oc  (cytosol)
   Genes: G_HGNC:9352 [HGNC:9352] or G_HGNC:4556 [HGNC:4556] or G_HGNC:9353 [HGNC:9353] or G_HGNC:4554 [HGNC:4554] or G_HGNC:4553 [HGNC:4553]

4. cGSRnadh, EC 1.8.1.7
   GSSGc + Hc + NADHc -> 2 GSHc + NADc  (cytosol)
   Genes: G_HGNC:4623 [HGNC:4623]

5. cGSRnadph, EC 1.8.1.7
   GSSGc + Hc + NADPHc -> 2 GSHc + NADPc  (cytosol)
   Genes: G_HGNC:4623 [HGNC:4623]

6. SOD2, EC 1.15.1.1
   2 Hm + 2 superoxideAnionm -> H2O2m + O2m  (mitochondrium)
   Genes: G_HGNC:11180 [HGNC:11180]

Subsystem: ['Glutathione metabolism ']